One subsystem of blankName (saracardoso/Metabolic_Models), a genome-scale metabolic model of Homo sapiens: 53 reactions and 40 genes.

- H+ + phenylalanine => CO2 + phenethylamine in the cytosol. MAR04681 (EC 4.1.1.28), encoded by DDC. Closed in the default model.
- H2O + O2 + phenethylamine => H+ + H2O2 + NH3 + phenylacetaldehyde in the cytosol. MAR04682 (EC 1.4.3.4, 1.4.3.21), encoded by AOC1 or MAOB or AOC3 or AOC2 or MAOA. Closed in the default model.
- H2O + NAD+ + phenylacetaldehyde => 2 H+ + NADH + phenylacetate in the cytosol. MAR04683 (EC 1.2.1.5, 1.2.1.39), encoded by ALDH3B1 or ALDH3A1 or ALDH3B2 or ALDH1A3. PMID 15230339. Closed in the default model.
- 2 H+ + NADPH + phenylacetate => H2O + NADP+ + phenylacetaldehyde in the cytosol. MAR04686 (EC 1.2.1.5), encoded by ALDH3B1 or ALDH3A1 or ALDH3B2 or ALDH1A3. PMID 17379813, 18621017. Closed in the default model.
- H+ + NADPH + O2 + phenethylamine => H2O + NADP+ + tyramine in the cytosol. Formation of Tyraminium, no gene assigned. PMID 23683503. Closed in the default model.
- PAPS + tyramine => H+ + PAP + tyramine-O-sulfate in the cytosol. MAR08535 (EC 2.8.2.1), encoded by SULT1A1 or SULT1A2 or SULT1A4 or SULT1A3. Closed in the default model.
- H+ + NADPH + O2 + tyramine => dopamine + H2O + NADP+ in the cytosol. Formation of Dopamine, no gene assigned. PMID 23683503. Closed in the default model.
- dopamine + PAPS => dopamine-3-O-sulfate + H+ + PAP in the cytosol. MAR07689 (EC 2.8.2.1), encoded by SULT1A1 or SULT1A2 or SULT1A4 or SULT1A3.
- dopamine + PAPS => H+ + PAP + Dopamine 4-O-Sulphate in the cytosol. Dopamine 4-O-Sulfotransferase (EC 2.8.2.1), encoded by SULT1A1 or SULT1A3. PMID 23683503.
- dopamine + UDP-glucuronate => H+ + UDP + Dopamine-4-O-Glucuronide in the cytosol. Dopamine 4-O-Glucuronidation (EC 2.4.1.17), encoded by (CHPF and CHSY1) or CSGALNACT1 or CSGALNACT2 or CHSY3. PMID 19116261.
- dopamine + UDP-glucuronate => H+ + UDP + Dopamine-3-O-Glucuronide in the cytosol. Dopamine 3-O-Glucuronidation (EC 2.4.1.17), encoded by (CHPF and CHSY1) or CSGALNACT1 or CSGALNACT2 or CHSY3. PMID 23683503.
- 2 dopamine + O2 => 2 dopamine-O-quinone + 2 H2O in the cytosol. Tyrosinase: Dopamine Oxidation (EC 1.14.18.1), encoded by TYR. PMID 10563835. Closed in the default model.
- cysteine + dopamine-O-quinone => 5-S-Cysteinyldopamine in the cytosol. Dopamine-O-Quinone Cysteine Addition, no gene assigned. PMID 9952424. Closed in the default model.
- homogentisate + NADPH + O2 => CO2 + gentisate aldehyde + H2O + NADP+ in the cytosol. MAR04702 (EC 4.1.1.-), no gene assigned.
- gentisate aldehyde + H2O + NAD+ => 2,5-dihydroxybenzoate + 2 H+ + NADH in the cytosol. MAR04703 (EC 1.2.1.29), encoded by AOX1. PMID 11569919, 16143537.
- gentisate aldehyde + H2O + O2 => 2,5-dihydroxybenzoate + H+ + H2O2 in the cytosol. MAR04704 (EC 1.2.3.1), encoded by AOX1. PMID 11569919, 16143537. Closed in the default model.
- H+ + NADPH + O2 => H2O2 + NADP+ in the cytosol. MAR07701 (EC 1.11.1.-, 1.6.3.1), encoded by DUOX1 or DUOX2. Closed in the default model.
- noradrenaline + PAPS => H+ + norepinephrine sulfate + PAP in the cytosol. MAR08094, encoded by SULT1A3.
- H2O + methylamine + O2 => formaldehyde + H+ + H2O2 + NH3 in the cytosol. MAR08529 (EC 1.4.3.6, 1.4.3.21, 1.4.3.22), encoded by AOC1 or AOC3 or AOC2. Closed in the default model.
- formaldehyde + GSH <=> hydroxymethylglutathione in the cytosol. MAR03935 (EC 4.4.1.22), encoded by HMGCL.
- formaldehyde + GSH + NAD+ => formylglutathione + H+ + NADH in the cytosol. MAR08530 (EC 1.1.1.1), encoded by ADHFE1 or ADH6 or ADH1A or ADH7 or ADH1B or ADH5 or ADH4 or ADH1C. Closed in the default model.
- PAPS + triiodothyronine => 3,5,3-triiodothyronine-4-sulfate + H+ + PAP in the cytosol. MAR08534 (EC 2.8.2.1), encoded by SULT1A1 or SULT1A2 or SULT1A4 or SULT1A3. Closed in the default model.
- O2 + tetrahydrobiopterin + tyrosine => 4alpha-hydroxytetrahydrobiopterin + L-dopa in the cytosol. MAR08537 (EC 1.14.16.2), encoded by TH. Closed in the default model.
- 2 L-dopa + O2 => 2 H2O + 2 L-dopaquinone in the cytosol. MAR08542 (EC 1.14.18.1), encoded by TYR. Closed in the default model.
- O2 + 2 tyrosine => 2 L-dopa in the cytosol. MAR08541 (EC 1.14.18.1), encoded by TYR. Closed in the default model.
- H2O + methylamine + O2 => formaldehyde + H2O2 + NH4+ in the cytosol. Methylamine Oxidase (EC 1.4.3.6), encoded by AOC1 or AOC3 or AOC2. PMID 11136547, 14715500, 9131641. Closed in the default model.
- acetyl-CoA + tyrosine => CoA + H+ + N-Acetyl-Tyrosine in the mitochondria. Acetylation of Tyrosine (EC 2.3.1.1), no gene assigned. PMID 7705801, 2507878, 11005799. Closed in the default model.
- fumarylacetoacetate + H+ + NADH => NAD+ + Succinyl-Acetoacetate in the cytosol. Alternative Route for Formation of Succinylacetone, from Fumarylacetoacetate, no gene assigned. PMID 270706, 8790725, 12052898, 16448836, 7246125, 8776026. Closed in the default model.
- H+ + Succinyl-Acetoacetate => CO2 + Succinylacetone in the cytosol. Alternative Route for Formation of Succinylacetone, from Succinyl-Acetoacetate, no gene assigned. PMID 270706, 8790725, 12052898, 16448836, 7246125, 8776026.
- 4-maleylacetoacetate + H+ + NADH => NAD+ + Succinyl-Acetoacetate in the cytosol. Alternative Route for Formation of Succinylacetone, from Maleylacetoacetate, no gene assigned. PMID 270706, 8790725, 12052898, 16448836, 7246125, 8776026.
- 3-O-methyldopa + AKG => glutamate + Vanilpyruvic Acid in the cytosol. Formation of Vanilpyruvic Acid from Vanilalanine (EC 2.6.1.2), encoded by GPT2 or GPT. Closed in the default model.
- H+ + NADH + Vanilpyruvic Acid => NAD+ + Vanil-Lactate in the cytosol. Formation of Vanil-Lactate, no gene assigned. Closed in the default model.
- acetyl-CoA + 3-O-methyldopa => CoA + H+ + N-Acetylvanilalanine in the mitochondria. Acetylation of 3-Methoxy-Tyrosine, no gene assigned. Closed in the default model.
- 3,4-dihydroxyphenylacetaldehyde + H+ + NADPH => NADP+ + 3,4-Dihydroxyphenylethanol in the cytosol. 3, 4-Dihydroxyphenylethanol:NADP+ Reductase (EC 1.1.1.2), encoded by AKR1A1. PMID 10797558.
- H2O + 5-S-glutathionyl-L-dopa => glutamate + 5-S-Cysteinylglycine Dopa in the extracellular. Gamma-Glutamyltransferase (EC 2.3.2.2), encoded by GGT5. PMID 9195564. Closed in the default model.
- H2O + 5-S-Cysteinylglycine Dopa => glycine + 5-S-cysteinyldopa in the extracellular. Cysteinylglycine Dipeptidase, no gene assigned. PMID 9195564. Closed in the default model.
- H2O + NAD+ + phenylacetaldehyde => 2 H+ + NADH + phenylacetate in the mitochondria. MAR04685 (EC 1.2.1.5, 1.2.1.39), encoded by ALDH3B1 or ALDH3A1 or ALDH3B2 or ALDH1A3. PMID 15230339. Closed in the default model.
- 2 H+ + NADPH + phenylacetate => H2O + NADP+ + phenylacetaldehyde in the mitochondria. MAR04687 (EC 1.2.1.5), encoded by ALDH3B1 or ALDH3A1 or ALDH3B2 or ALDH1A3. PMID 17379813, 18621017. Closed in the default model.
- 2 H+ + H2O2 + 2 iodide => 2 H2O + iodine in the cytosol. MAR06988 (EC 1.11.1.8), encoded by TPO.
- 3-iodo-L-tyrosine + iodine => 3,5-diiodo-L-tyrosine + H+ + iodide in the cytosol. MAR08543 (EC 1.11.1.8), encoded by TPO.
- iodine + tyrosine => 3-iodo-L-tyrosine + H+ + iodide in the cytosol. MAR08544 (EC 1.11.1.8), encoded by TPO.
- 2 2-carboxy-2,3-dihydro-5,6-dihydroxyindole + O2 => 2 H2O + 2 L-dopachrome in the cytosol. MAR08533 (EC 1.14.18.1), encoded by TYR. Closed in the default model.
- H+ + L-dopachrome => CO2 + 5,6-dihydroxyindole in the cytosol. MAR09733, no gene assigned. Closed in the default model.
- O2 + 2 5,6-dihydroxyindole => 2 H2O + 2 indole-5,6-quinone in the cytosol. MAR09734 (EC 1.14.18.1), encoded by TYR. Closed in the default model.
- 5,6-dihydroxyindole-2-carboxylate + O2 + indole-5,6-quinone => H2O + eumelanin in the cytosol. MAR08540, no gene assigned. Closed in the default model.
- H+ + L-dopachrome + NADH => 2-carboxy-2,3-dihydro-5,6-dihydroxyindole + NAD+ in the cytosol. RE3198C, no gene assigned. PMID 11744399. Closed in the default model.
- H+ + L-dopachrome => CO2 + dopaminochrome in the cytosol. L-Dopachrome Decarboxylation, no gene assigned. PMID 23683503. Closed in the default model.
- 2 dopaminochrome + O2 => 2 H2O + 2 indole-5,6-quinone in the cytosol. Tyrosinase: 5, 6-Dihydroxyindole Oxygen Oxidoreductase (EC 1.14.18.1), encoded by TYR. PMID 24548101. Closed in the default model.
- leukoaminochrome + O2 => H2O2 + 2,3-Dihydro-1H-Indole-5,6-Dione in the cytosol. Leukoaminochrome Autoxidation, no gene assigned. PMID 22966478. Closed in the default model.
- H+ + NADPH + 2,3-Dihydro-1H-Indole-5,6-Dione => leukoaminochrome + NADP+ in the cytosol. Dt-Diaphorase: NADP Quinone Oxireductase, encoded by NQO1. PMID 22966478. Closed in the default model.
- H+ + NADH + 2,3-Dihydro-1H-Indole-5,6-Dione => leukoaminochrome + NAD+ in the cytosol. Dt-Diaphorase: NAD Quinone Oxireductase, encoded by NQO1. PMID 22966478. Closed in the default model.
- 2,3-Dihydro-1H-Indole-5,6-Dione => dopaminochrome in the cytosol. 2, 3-Dihydro-1H-Indole-5, 6-Dione Tautomerization, no gene assigned. Closed in the default model.
- GSH + 2,3-Dihydro-1H-Indole-5,6-Dione => 4-S-Glutathionyl-5,6-Dihydroxyindoline in the cytosol. 2, 3-Dihydro-1H-Indole-5, 6-Dione Glutathione Conjugation (EC 2.5.1.18), encoded by GSTM2. PMID 24548101. Closed in the default model.

Subsystem: Tyrosine metabolism